Halo_GEM_v1 (Halo-GEM): Cysteine Metabolism
Organism: an organism that the file does not name
11 reactions and 16 genes.

reaction | equation | compartment | EC | gene rule | PMID
SADT2: Sulfate adenyltransferase | ATP + GTP + sulfate + H2O => adenosine 5'-phosphosulfate + GDP + diphosphate + phosphate | cytosol | 2.7.7.4 | TD01GL002415 and TD01GL002416 | -
ADSK: Adenylyl-sulfate kinase | adenosine 5'-phosphosulfate + ATP => ADP + 3'-phosphoadenylyl-sulfate + H+ | cytosol | 2.7.1.25 | TD01GL002496 | -
1.8.4.8-RXN: Phosphoadenylyl-sulfate reductase (thioredoxin) | 3'-phosphoadenylyl-sulfate + Red-Thioredoxin => adenosine 3',5'-bisphosphate + Ox-Thioredoxin + 2 H+ + sulfite | cytosol | 1.8.4.8 | TD01GL001243 and TD01GL001245 | -
325-BISPHOSPHATE-NUCLEOTIDASE-RXN: 3',5'-bisphosphate nucleotidase | adenosine 3',5'-bisphosphate + H2O => AMP + phosphate | cytosol | 3.1.3.7, 3.1.3.97 | TD01GL002495 | -
PAPSR2: Phosphoadenylyl-sulfate reductase (glutaredoxin) | 3'-phosphoadenylyl-sulfate + Glutaredoxin (reduced) => adenosine 3',5'-bisphosphate + 2 H+ + sulfite + Glutaredoxin (oxidized) | cytosol | 1.8.4.8 | (TD01GL001245 and TD01GL001908) or (TD01GL001245 and TD01GL001265) | -
SERINE-O-ACETTRAN-RXN: Serine O-acetyltransferase | acetyl-CoA + L-serine <=> O-acetyl-L-serine + coenzyme A | cytosol | 2.3.1.30 | TD01GL000665 | -
ACSERLY-RXN: Cysteine synthase | O-acetyl-L-serine + hydrogen sulfide => acetate + L-cysteine + H+ | cytosol | 2.5.1.47, 2.5.1.65 | TD01GL002222 | -
CYSTA: Cysteine transaminase | 2-oxoglutarate + L-cysteine => Mercaptopyruvate + L-glutamate | cytosol | 2.6.1.1, 2.6.1.3 | TD01GL001646 | -
MCPST: 3-mercaptopyruvate sulfurtransferase | Mercaptopyruvate + hydrogen cyanide => thiocyanate + H+ + pyruvate | cytosol | 2.8.1.2 | TD01GL002385 | -
RXN-6622: Alanyl aminopeptidase (cys-gly) | L-cysteinylglycine + H2O => L-cysteine + glycine | cytosol | 3.4.11.1, 3.4.11.2, 3.4.11.23, 3.4.13.-, 3.4.13.18 | TD01GL000591 or TD01GL003160 or TD01GL002368 | -
CYSSADS: L-cysteine sulfinic acid desulfurase | 3-sulfino-L-alanine + 2 H+ => L-alanine + Sulfur dioxide | cytosol | 4.1.1.12, 4.4.1.1 | TD01GL001339 | -